bin3.fa_assembly.RAST.mdl (vicru93/Community-scale-metabolic-modelling-in-AD): archaetidylserine and archaetidylethanolamine biosynthesis
Organism: an organism or community that the file does not name
7 reactions and 15 genes.
The model file names no subsystems; reactions are grouped by the subsystem or pathway that their identifiers have in BiGG, VMH, KEGG or MetaCyc, so a group may be only a fragment of its pathway.

- Geranylgeranyl diphosphate + DL-Glyceryl 1-phosphate => PPi + H+ + 3-(O-geranylgeranyl)-sn-glycerol 1-phosphate in the cytosol. prenyltransferase (EC 2.5.1.41), encoded by bin3.fa_assembly.RAST.CDS.2162 and bin3.fa_assembly.RAST.CDS.2162_mRNA. Rhea 23405.
- Geranylgeranyl diphosphate + 3-(O-geranylgeranyl)-sn-glycerol 1-phosphate => PPi + H+ + 2,3-Bis-O-(geranylgeranyl)glycerol 1-phosphate in the cytosol. geranylgeranyloxyglycerol phosphate geranylgeranyltransferase (EC 2.5.1.42), encoded by bin3.fa_assembly.RAST.CDS.454_mRNA and bin3.fa_assembly.RAST.CDS.454. Rhea 18110; MetaNetX MNXR108944.
- 16 Oxidized-ferredoxins + (2S)-2,3-bis{[(3R,7R,11R)-3,7,11,15-tetramethylhexadecyl]oxy}propyl phosphate <=> 16 H+ + 2,3-Bis-O-(geranylgeranyl)glycerol 1-phosphate + 16 Reduced-ferredoxins in the cytosol. [c0], encoded by bin3.fa_assembly.RAST.CDS.1865_mRNA and bin3.fa_assembly.RAST.CDS.3262 and bin3.fa_assembly.RAST.CDS.1865 and bin3.fa_assembly.RAST.CDS.2687 and bin3.fa_assembly.RAST.CDS.3262_mRNA and bin3.fa_assembly.RAST.CDS.2687_mRNA. Rhea 36161; MetaNetX MNXR118668.
- CTP + (2S)-2,3-bis{[(3R,7R,11R)-3,7,11,15-tetramethylhexadecyl]oxy}propyl phosphate <=> PPi + 5'-O-[({[(2S)-2,3-bis{[(3R,7R,11R)-3,7,11,15-tetramethylhexadecyl]oxy}propoxy]phosphinato}oxy)phosphinato]cytidine in the cytosol. [c0] (EC 2.7.7.67), encoded by bin3.fa_assembly.RAST.CDS.806 and bin3.fa_assembly.RAST.CDS.806_mRNA. MetaNetX MNXR118669.
- L-Serine + 5'-O-[({[(2S)-2,3-bis{[(3R,7R,11R)-3,7,11,15-tetramethylhexadecyl]oxy}propoxy]phosphinato}oxy)phosphinato]cytidine => CMP + H+ + (2S,8S,13R,17R,21R)-2-azaniumyl-13,17,21,25-tetramethyl-5-oxido-8-{[(3R,7R,11R)-3,7,11,15-tetramethylhexadecyl]oxy}-4,6,10-trioxa-5-phosphahexacosan-1-oate 5-oxide in the cytosol. [c0] (EC 2.7.8.38), encoded by bin3.fa_assembly.RAST.CDS.2616_mRNA and bin3.fa_assembly.RAST.CDS.2616. Rhea 37368; MetaNetX MNXR118671.
- H+ + (2S,8S,13R,17R,21R)-2-azaniumyl-13,17,21,25-tetramethyl-5-oxido-8-{[(3R,7R,11R)-3,7,11,15-tetramethylhexadecyl]oxy}-4,6,10-trioxa-5-phosphahexacosan-1-oate 5-oxide => CO2 + 2,3-O-phytanyl-sn-glycero-1-phosphoethanolamine in the cytosol. [c0], encoded by bin3.fa_assembly.RAST.CDS.2615.
- H+ + (2S,8S,12E,16E,20E)-2-azaniumyl-13,17,21,25-tetramethyl-5-oxido-8-{[(2E,6E,10E)-3,7,11,15-tetramethylhexadeca-2,6,10,14-tetraen-1-yl]oxy}-4,6,10-trioxa-5-phosphahexacosa-12,16,20,24-tetraen-1-oate 5-oxide => CO2 + 2,3-bis-O-geranylgeranyl-sn-glycero-1-phosphoethanolamine in the cytosol. archaetidylserine decarboxylase, encoded by bin3.fa_assembly.RAST.CDS.2615. Rhea 51489; MetaNetX MNXR116596.

Genes: bin3.fa_assembly.RAST.CDS.2162, bin3.fa_assembly.RAST.CDS.2162_mRNA, bin3.fa_assembly.RAST.CDS.806, bin3.fa_assembly.RAST.CDS.806_mRNA, bin3.fa_assembly.RAST.CDS.2616_mRNA, bin3.fa_assembly.RAST.CDS.2616, bin3.fa_assembly.RAST.CDS.454_mRNA, bin3.fa_assembly.RAST.CDS.454, bin3.fa_assembly.RAST.CDS.2615, bin3.fa_assembly.RAST.CDS.1865_mRNA, bin3.fa_assembly.RAST.CDS.3262, bin3.fa_assembly.RAST.CDS.1865, bin3.fa_assembly.RAST.CDS.2687, bin3.fa_assembly.RAST.CDS.3262_mRNA, bin3.fa_assembly.RAST.CDS.2687_mRNA